A KEGG organism pathway
Organism: Escherichia coli O157:H7 TW14359 (EHEC) (Prokaryotes > Bacteria > Enterobacteria > Escherichia)
Genes are placed on KEGG's reference pathway by orthology. The organism may not use every step.

[Genes]
wcaJ (ECSP_2802): predicted UDP-glucose lipid carrier transferase [K03606; EC 2.7.8.31]
wcaI (ECSP_2805): predicted glycosyl transferase [K03208]
wcaF (ECSP_2809): predicted acyl transferase [K03818; EC 2.3.1.-]
wcaE (ECSP_2810): predicted glycosyl transferase [K13683; EC 2.4.-.-]
wcaC (ECSP_2812): predicted glycosyl transferase [K13684; EC 2.4.-.-]
wcaB (ECSP_2813): predicted acyl transferase [K03819; EC 2.3.1.-]
wcaA (ECSP_2814): predicted glycosyl transferase [K25875]
wcaL (ECSP_2799): predicted glycosyl transferase [K16703; EC 2.4.-.-]
wcaK (ECSP_2800): predicted pyruvyl transferase [K16710]
rfe (ECSP_4832): Undecaprenyl-phosphate alpha-N-acetylglucosaminyl 1-phosphate transferase [K02851; EC 2.7.8.33, 2.7.8.35]
ECSP_4843: UDP-N-acetyl-D-mannosaminuronic acid (ManNAcA) transferase [K02852; EC 2.4.1.180]
rffT (ECSP_4841): 4-alpha-L-fucosyltransferase [K12582; EC 2.4.1.325]
pgaC (ECSP_1193): putative polysaccharide polymerase [K11936; EC 2.4.1.-]
pgaD (ECSP_1192): predicted inner membrane protein [K11937]
cysE (ECSP_4604): serine acetyltransferase [K00640; EC 2.3.1.30]

This pathway is Exopolysaccharide biosynthesis - Escherichia coli O157:H7 TW14359 (EHEC).
KEGG pathway etw00543
Class: Metabolism > Glycan biosynthesis and metabolism
